# De Novo Triacylglycerol Biosynthesis TG(14:0/20:0/18:0) (SMP0151080)

Organism: Bos taurus
Category: Metabolite Pathway / Metabolic
Propagated by homology from SMP0016305

## Description
A triglyceride (TG, triacylglycerol, TAG, or triacylglyceride) is an ester derived from glycerol and three fatty acids. Triglycerides are the main constituents of body fat in humans and other animals, as well as vegetable fat. They are also present in the blood to enable the bidirectional transference of adipose fat and blood glucose from the liver, and are a major component of human skin oils. (Wikipedia) De novo biosynthesis of triglycerides is also known as the phosphatidic acid pathway, and it is mainly associated with the liver and adipose tissue. All membrane-localized enzymes are coloured dark green in the image. First, dihydroxyacetone phosphate (or glycerone phosphate) from glycolysis is used by the cytosolic enzyme glycerol-3-phosphate dehydrogenase [NAD(+)] to synthesize sn-glycerol 3-phosphate. Second, the mitochondrial outer membrane enzyme glycerol-3-phosphate acyltransferase esterifies an acyl-group to the sn-1 position of sn-glycerol 3-phosphate to form 1-acyl-sn-glycerol 3-phosphate (lysophosphatidic acid or LPA). The next three steps are localized to the endoplasmic reticulum membrane. The enzyme 1-acyl-sn-glycerol-3-phosphate acyltransferase converts LPA into phosphatidic acid (1,2-diacyl-sn-glycerol 3-phosphate) by esterifying an acyl-group to the sn-2 position of the glycerol backbone. Next, magnesium-dependent phosphatidate phosphatase catalyzes the conversion of phosphatidic acid into diacylglycerol. Last, the enzyme diacylglycerol O-acyltransferase synthesizes triacylglycerol from diacylglycerol and a fatty acyl-CoA.

## Reactions among these elements
1. Dihydroxyacetone phosphate + NADH => Glycerol 3-phosphate + NAD; catalysed by Glycerol-3-phosphate dehydrogenase [NAD(+)], cytoplasmic (GPD1)
2. Tetradecanoyl-CoA  + Glycerol 3-phosphate => Coenzyme A + LysoPA(14:0/0:0); catalysed by Glycerol-3-phosphate acyltransferase (GNPAT), glycerol-3-phosphate acyltransferase
3. LysoPA(14:0/0:0) + Eicosanoyl-CoA => Coenzyme A + PA(14:0/20:0); catalysed by 1-Acyl-sn-glycerol-3-phosphate acyltransferase (AGPAT1)
4. PA(14:0/20:0) + Water => DG(14:0/20:0/0:0) + Phosphate; catalysed by Phosphatidate phosphatase
5. DG(14:0/20:0/0:0) + Stearoyl-CoA => TG(14:0/20:0/18:0) + Coenzyme A; catalysed by Diacylglycerol O-acyltransferase

## Proteins
Glycerol-3-phosphate dehydrogenase [NAD(+)], cytoplasmic (GPD1, Q5EA88)

## Metabolites
Coenzyme A; DG(14:0/20:0/0:0); Dihydroxyacetone phosphate; Eicosanoyl-CoA; Glycerol 3-phosphate; Hydrogen Ion; LysoPA(14:0/0:0); NAD; NADH; PA(14:0/20:0); Phosphate; Stearoyl-CoA; Tetradecanoyl-CoA ; TG(14:0/20:0/18:0); Water

## References
PMID 16305752, PMID 16276094, PMID 11860120, PMID 19393038, PMID 11827942, PMID 12077321